Pathway: Monobactam biosynthesis - Mesorhizobium sp. ANAO-SY3R2
KEGG pathway mess00261
Organism: Mesorhizobium sp. ANAO-SY3R2 (Prokaryotes > Bacteria > Alphaproteobacteria > Mesorhizobium)
Genes are placed on KEGG's reference pathway by orthology. The organism may not use every step.
Class: Metabolism > Biosynthesis of other secondary metabolites

[Reactions]
L-Aspartate => 4-Phospho-L-aspartate. ATP + L-Aspartate <=> ADP + 4-Phospho-L-aspartate (R00480, EC 2.7.2.4). Catalysed by aspartate kinase: ABSY17_06890.
Sulfate => Adenylyl sulfate. ATP + Sulfate <=> Diphosphate + Adenylyl sulfate (R00529, EC 2.7.7.4). Catalysed by bifunctional enzyme CysN/CysC: cysN (ABSY17_18490); sulfate adenylyltransferase subunit 2: cysD (ABSY17_18495); sulfate adenylyltransferase: ABSY17_03150.
Pyruvate + L-Aspartate 4-semialdehyde => (2S,4S)-4-Hydroxy-2,3,4,5-tetrahydrodipicolinate. L-Aspartate 4-semialdehyde + Pyruvate <=> (2S,4S)-4-Hydroxy-2,3,4,5-tetrahydrodipicolinate + H2O (R10147, EC 4.3.3.7). Catalysed by 4-hydroxy-tetrahydrodipicolinate synthase: ABSY17_02260, ABSY17_02995, ABSY17_04220, ABSY17_04650, dapA (ABSY17_17885).
(2S,4S)-4-Hydroxy-2,3,4,5-tetrahydrodipicolinate => 2,3,4,5-Tetrahydrodipicolinate. 2,3,4,5-Tetrahydrodipicolinate + NAD+ + H2O <=> (2S,4S)-4-Hydroxy-2,3,4,5-tetrahydrodipicolinate + NADH + H+ (R04198, EC 1.17.1.8). Catalysed by 4-hydroxy-tetrahydrodipicolinate reductase: dapB (ABSY17_14365), dapB (ABSY17_23535).
(2S,4S)-4-Hydroxy-2,3,4,5-tetrahydrodipicolinate => 2,3,4,5-Tetrahydrodipicolinate. 2,3,4,5-Tetrahydrodipicolinate + NADP+ + H2O <=> (2S,4S)-4-Hydroxy-2,3,4,5-tetrahydrodipicolinate + NADPH + H+ (R04199, EC 1.17.1.8). Catalysed by 4-hydroxy-tetrahydrodipicolinate reductase: dapB.

[Other genes on the map]
ABSY17_24165: aspartate-semialdehyde dehydrogenase [K00133; EC 1.2.1.11]
